A KEGG organism pathway
Organism: Corynebacterium diphtheriae C7 (beta) (Prokaryotes > Bacteria > Actinomycetota > Corynebacterium)
Derived from the reference map by orthology, which does not show that the pathway is active here.

Reaction sequence 1:
1. L-Serine <=> O-Acetyl-L-serine. L-Serine + Acetyl-CoA <=> O-Acetyl-L-serine + CoA (R00586, EC 2.3.1.30). Catalysed by serine O-acetyltransferase: cysE (CDC7B_1850).
2. O-Acetyl-L-serine + Hydrogen sulfide => L-Cysteine. O-Acetyl-L-serine + Hydrogen sulfide <=> L-Cysteine + Acetate (R00897, EC 2.5.1.47). Catalysed by cysteine synthase: cysK (CDC7B_1849).

Reaction sequence 2 (genes listed for only part of it):
1. L-Aspartate => 4-Phospho-L-aspartate. ATP + L-Aspartate <=> ADP + 4-Phospho-L-aspartate (R00480, EC 2.7.2.4). Catalysed by aspartate kinase: lysC (CDC7B_0224).
2. 4-Phospho-L-aspartate => L-Aspartate 4-semialdehyde. L-Aspartate 4-semialdehyde + Orthophosphate + NADP+ <=> 4-Phospho-L-aspartate + NADPH + H+ (R02291, EC 1.2.1.11). Catalysed by aspartate-semialdehyde dehydrogenase: asd (CDC7B_0225).
3. L-Aspartate 4-semialdehyde <=> L-Homoserine. L-Homoserine + NAD+ <=> L-Aspartate 4-semialdehyde + NADH + H+ (R01773, EC 1.1.1.3). Catalysed by homoserine dehydrogenase: hom (CDC7B_0955). Alternatively: L-Homoserine + NADP+ <=> L-Aspartate 4-semialdehyde + NADPH + H+ (R01775, EC 1.1.1.3). Catalysed by homoserine dehydrogenase: hom.
4. L-Homoserine <=> O-Succinyl-L-homoserine. Succinyl-CoA + L-Homoserine <=> CoA + O-Succinyl-L-homoserine (R01777, EC 2.3.1.46). Catalysed by homoserine O-acetyltransferase/O-succinyltransferase: metX (CDC7B_0574).
5. O-Succinyl-L-homoserine => L-Cystathionine. Reaction R03260. No gene is listed for this step.
6. From the product of step 3: L-Homoserine => O-Phospho-L-homoserine. ATP + L-Homoserine <=> ADP + O-Phospho-L-homoserine (R01771, EC 2.7.1.39). Catalysed by homoserine kinase: thrB (CDC7B_0956).
7. O-Phospho-L-homoserine => L-Cystathionine. Reaction R13363. No gene is listed for this step.
8. L-Cystathionine => L-Homocysteine. L-Cystathionine + H2O <=> L-Homocysteine + Ammonia + Pyruvate (R01286, EC 4.4.1.13). Catalysed by cysteine-S-conjugate beta-lyase: aecD (CDC7B_1721).
9. L-Homocysteine => L-Methionine. 5-Methyltetrahydrofolate + L-Homocysteine <=> Tetrahydrofolate + L-Methionine (R00946, EC 2.1.1.13). Catalysed by 5-methyltetrahydrofolate--homocysteine methyltransferase: metH (CDC7B_1253).

Reaction sequence 3 (genes listed for only part of it):
1. L-Methionine => S-Adenosyl-L-methionine. Orthophosphate + Diphosphate + S-Adenosyl-L-methionine <=> ATP + L-Methionine + H2O (R00177, EC 2.5.1.6). Catalysed by S-adenosylmethionine synthetase: metK (CDC7B_1319).
2. S-Adenosyl-L-methionine => S-Adenosyl-L-homocysteine. Reaction R04858. No gene is listed for this step.
3. S-Adenosyl-L-homocysteine => L-Homocysteine. S-Adenosyl-L-homocysteine + H2O <=> Adenosine + L-Homocysteine (R00192, EC 3.13.2.1). Catalysed by adenosylhomocysteinase: sahH (CDC7B_0646).
4. L-Serine + L-Homocysteine => L-Cystathionine. Reaction R01290. No gene is listed for this step.

Further reactions:
5'-Methylthioadenosine => 5-Methylthio-D-ribose. 5'-Methylthioadenosine + H2O <=> Adenine + 5-Methylthio-D-ribose (R01401, EC 3.2.2.9). Catalysed by adenosylhomocysteine nucleosidase: CDC7B_2118.
5'-Methylthioadenosine => S-Methyl-5-thio-D-ribose 1-phosphate. 5'-Methylthioadenosine + Orthophosphate <=> Adenine + S-Methyl-5-thio-D-ribose 1-phosphate (R01402, EC 2.4.2.28). Catalysed by purine-nucleoside/S-methyl-5'-thioadenosine phosphorylase / adenosine deaminase: CDC7B_1591.
S-Adenosyl-L-homocysteine => S-Ribosyl-L-homocysteine. S-Adenosyl-L-homocysteine + H2O <=> S-Ribosyl-L-homocysteine + Adenine (R00194, EC 3.2.2.9). Catalysed by adenosylhomocysteine nucleosidase: CDC7B_2118.
Methanethiol => L-Methionine. O-Acetyl-L-homoserine + Methanethiol <=> L-Methionine + Acetate (R00651, EC 2.5.1.49). Catalysed by O-acetylhomoserine (thiol)-lyase: metY (CDC7B_0582).
L-Homoserine => O-Acetyl-L-homoserine. Acetyl-CoA + L-Homoserine <=> CoA + O-Acetyl-L-homoserine (R01776, EC 2.3.1.31). Catalysed by homoserine O-acetyltransferase/O-succinyltransferase: metX.
O-Acetyl-L-homoserine => L-Homocysteine. O-Acetyl-L-homoserine + Hydrogen sulfide <=> L-Homocysteine + Acetate (R01287, EC 2.5.1.49). Catalysed by O-acetylhomoserine (thiol)-lyase: metY.
O-Acetyl-L-homoserine => L-Homocysteine. O-Acetyl-L-homoserine + Thiosulfate + Thioredoxin + H+ <=> L-Homocysteine + Sulfite + Thioredoxin disulfide + Acetate (R02026). Catalysed by O-acetylhomoserine (thiol)-lyase: metY.
2-Oxobutanoate <=> (S)-2-Aminobutanoate. (S)-2-Aminobutanoate + 2-Oxoglutarate <=> 2-Oxobutanoate + L-Glutamate (R10991, EC 2.6.1.42). Catalysed by branched-chain amino acid aminotransferase: ilvE (CDC7B_1633).
L-Cysteine <=> Pyruvate. L-Cysteine + H2O <=> Hydrogen sulfide + Pyruvate + Ammonia (R00782, EC 4.4.1.13). Catalysed by cysteine-S-conjugate beta-lyase: aecD.
Mercaptopyruvate => 3-Mercaptolactate. 3-Mercaptolactate + NAD+ <=> Mercaptopyruvate + NADH + H+ (R03104, EC 1.1.1.27). Catalysed by L-lactate dehydrogenase: ldh1 (CDC7B_0371), ldh2 (CDC7B_2229).
Mercaptopyruvate => Pyruvate. Mercaptopyruvate + Thioredoxin <=> Hydrogen sulfide + Pyruvate + Thioredoxin disulfide (R03105, EC 2.8.1.2). Catalysed by thiosulfate/3-mercaptopyruvate sulfurtransferase: sseA (CDC7B_0603), sseC (CDC7B_1266), sseB (CDC7B_2073).
L-Cystine => Thiocysteine. L-Cystine + H2O <=> Pyruvate + Ammonia + Thiocysteine (R02408, EC 4.4.1.13). Catalysed by cysteine-S-conjugate beta-lyase: aecD.
L-Serine => Dehydroalanine. L-Serine <=> Dehydroalanine + H2O (R00590, EC 4.3.1.17). Catalysed by L-serine dehydratase: sdaA (CDC7B_0432), sdaB (CDC7B_1351).
O-Phospho-L-serine <=> 3-Phosphonooxypyruvate. O-Phospho-L-serine + 2-Oxoglutarate <=> 3-Phosphonooxypyruvate + L-Glutamate (R04173, EC 2.6.1.52). Catalysed by phosphoserine aminotransferase: serC (CDC7B_0727).
3-Phosphonooxypyruvate <=> 3-Phospho-D-glycerate. 3-Phospho-D-glycerate + NAD+ <=> 3-Phosphonooxypyruvate + NADH + H+ (R01513, EC 1.1.1.95). Catalysed by D-3-phosphoglycerate dehydrogenase / 2-oxoglutarate reductase: serA (CDC7B_1024).
O-Phospho-L-serine => L-Cysteine. O-Phospho-L-serine + Hydrogen sulfide <=> L-Cysteine + Orthophosphate (R07274, EC 2.5.1.47). Catalysed by cysteine synthase: cysK.
(2R)-3-Sulfolactate <=> 3-Sulfopyruvate. (2R)-3-Sulfolactate + NAD+ <=> 3-Sulfopyruvate + NADH + H+ (R07136, EC 1.1.1.37). Catalysed by malate dehydrogenase: mdh (CDC7B_1769).

The pathway described above: Cysteine and methionine metabolism - Corynebacterium diphtheriae C7 (beta)
KEGG pathway cds00270
Class: Metabolism > Amino acid metabolism

Cysteine and methionine are sulfur-containing amino acids. Cysteine is synthesized from serine through different pathways in different organism groups. In bacteria and plants, cysteine is converted from serine (via acetylserine) by transfer of hydrogen sulfide. In animals, methionine-derived homocysteine is used as sulfur source and its condensation product with serine (cystathionine) is converted to cysteine. Cysteine is metabolized to pyruvate in multiple routes. Methionine is an essential amino acid, which animals cannot synthesize. In bacteria and plants, methionine is synthesized from aspartate. S-Adenosylmethionine (SAM), synthesized from methionine and ATP, is a methyl group donor in many important transfer reactions including DNA methylation for regulation of gene expression. SAM may also be used to regenerate methionine in the methionine salvage pathway.

Modules complete in this genome:
Cysteine biosynthesis, serine => cysteine (M00021)
